trehalose degradation I (low osmolarity) in an organism or community that the file does not name
Subsystem of C_scindens_ATCC35704 (cumbof/muODE), a genome-scale metabolic model of an organism or community that the file does not name. It holds 37 reactions and 1 gene.

- D-Glucose + ATP => H+ + ADP + D-glucose-6-phosphate in the cytosol. ATP:D-glucose 6-phosphotransferase (EC 2.7.1.1, 2.7.1.2), encoded by CP036170_1_49.
- D-Glucose + ITP => H+ + D-glucose-6-phosphate + IDP in the cytosol. ITP:D-glucose 6-phosphotransferase (EC 2.7.1.1, 2.7.1.2), encoded by CP036170_1_49.
- ATP + D-Fructose => H+ + ADP + D-fructose-6-phosphate in the cytosol. ATP:D-fructose 6-phosphotransferase (EC 2.7.1.1, 2.7.1.2), encoded by CP036170_1_49.
- ITP + D-Fructose => H+ + IDP + D-fructose-6-phosphate in the cytosol. ITP:D-fructose 6-phosphotransferase (EC 2.7.1.1, 2.7.1.2), encoded by CP036170_1_49.
- D-Glucose + dATP => H+ + D-glucose-6-phosphate + dADP in the cytosol. dATP:D-glucose 6-phosphotransferase (EC 2.7.1.1, 2.7.1.2), encoded by CP036170_1_49.
- D-Fructose + dATP => H+ + D-fructose-6-phosphate + dADP in the cytosol. dATP:D-fructose 6-phosphotransferase (EC 2.7.1.1, 2.7.1.2), encoded by CP036170_1_49.
- ATP + D-Mannose => H+ + ADP + D-mannose-6-phosphate in the cytosol. ATP:D-mannose 6-phosphotransferase (EC 2.7.1.1, 2.7.1.2), encoded by CP036170_1_49.
- ITP + D-Mannose => H+ + IDP + D-mannose-6-phosphate in the cytosol. ITP:D-mannose 6-phosphotransferase (EC 2.7.1.1, 2.7.1.2), encoded by CP036170_1_49.
- dATP + D-Mannose => H+ + dADP + D-mannose-6-phosphate in the cytosol. dATP:D-mannose 6-phosphotransferase (EC 2.7.1.1, 2.7.1.2), encoded by CP036170_1_49.
- ATP + beta-D-Glucose => H+ + ADP + beta-D-Glucose 6-phosphate in the cytosol. ATP:beta-D-glucose 6-phosphotransferase (EC 2.7.1.1, 2.7.1.2), encoded by CP036170_1_49.
- ATP + GLUM => H+ + ADP + D-Glucosamine phosphate in the cytosol. ATP:D-glucosamine 6-phosphotransferase (EC 2.7.1.1, 2.7.1.2), encoded by CP036170_1_49.
- ITP + GLUM => H+ + IDP + D-Glucosamine phosphate in the cytosol. ITP:D-glucosamine 6-phosphotransferase (EC 2.7.1.1, 2.7.1.2), encoded by CP036170_1_49.
- dATP + GLUM => H+ + D-Glucosamine phosphate + dADP in the cytosol. dATP:D-glucosamine 6-phosphotransferase (EC 2.7.1.1, 2.7.1.2), encoded by CP036170_1_49.
- ATP + D-Hexose => ADP + D-Hexose 6-phosphate in the cytosol. ATP:D-hexose 6-phosphotransferase (EC 2.7.1.1, 2.7.1.2), encoded by CP036170_1_49.
- ITP + D-Hexose => IDP + D-Hexose 6-phosphate in the cytosol. ITP:D-hexose 6-phosphotransferase (EC 2.7.1.1, 2.7.1.2), encoded by CP036170_1_49.
- dATP + D-Hexose => dADP + D-Hexose 6-phosphate in the cytosol. dATP:D-hexose 6-phosphotransferase (EC 2.7.1.1, 2.7.1.2), encoded by CP036170_1_49.
- ATP + Sorbitol => H+ + ADP + Sorbitol 6-phosphate in the cytosol. ATP:D-hexose 6-phosphotransferase (EC 2.7.1.1, 2.7.1.2), encoded by CP036170_1_49.
- ITP + Sorbitol => H+ + IDP + Sorbitol 6-phosphate in the cytosol. ITP:D-hexose 6-phosphotransferase (EC 2.7.1.1, 2.7.1.2), encoded by CP036170_1_49.
- Sorbitol + dATP => H+ + dADP + Sorbitol 6-phosphate in the cytosol. dATP:D-hexose 6-phosphotransferase (EC 2.7.1.1, 2.7.1.2), encoded by CP036170_1_49.
- ITP + ALPHA-D-GLUCOSE => H+ + IDP + 6-O-phosphonato-alpha-D-glucopyranose in the cytosol. ITP:D-glucose 6-phosphotransferase (EC 2.7.1.1, 2.7.1.2), encoded by CP036170_1_49.
- ITP + beta-D-Glucose => H+ + IDP + beta-D-Glucose 6-phosphate in the cytosol. ITP:D-glucose 6-phosphotransferase (EC 2.7.1.1, 2.7.1.2), encoded by CP036170_1_49.
- ATP + D-Fructose => H+ + ADP + 6-O-phosphonato-beta-D-fructofuranose in the cytosol. ATP:D-fructose 6-phosphotransferase (EC 2.7.1.1, 2.7.1.2), encoded by CP036170_1_49.
- ITP + D-Fructose => H+ + IDP + 6-O-phosphonato-beta-D-fructofuranose in the cytosol. ITP:D-fructose 6-phosphotransferase (EC 2.7.1.1, 2.7.1.2), encoded by CP036170_1_49.
- dATP + ALPHA-D-GLUCOSE => H+ + dADP + 6-O-phosphonato-alpha-D-glucopyranose in the cytosol. dATP:D-glucose 6-phosphotransferase (EC 2.7.1.1, 2.7.1.2), encoded by CP036170_1_49.
- dATP + beta-D-Glucose => H+ + dADP + beta-D-Glucose 6-phosphate in the cytosol. dATP:D-glucose 6-phosphotransferase (EC 2.7.1.1, 2.7.1.2), encoded by CP036170_1_49.
- D-Fructose + dATP => H+ + dADP + 6-O-phosphonato-beta-D-fructofuranose in the cytosol. dATP:D-fructose 6-phosphotransferase (EC 2.7.1.1, 2.7.1.2), encoded by CP036170_1_49.
- ATP + ALPHA-D-MANNOSE => H+ + ADP + D-mannose-6-phosphate in the cytosol. ATP:D-mannose 6-phosphotransferase (EC 2.7.1.1, 2.7.1.2), encoded by CP036170_1_49.
- ATP + beta-D-Mannose => H+ + ADP + D-mannose-6-phosphate in the cytosol. ATP:D-mannose 6-phosphotransferase (EC 2.7.1.1, 2.7.1.2), encoded by CP036170_1_49.
- ITP + ALPHA-D-MANNOSE => H+ + IDP + D-mannose-6-phosphate in the cytosol. ITP:D-mannose 6-phosphotransferase (EC 2.7.1.1, 2.7.1.2), encoded by CP036170_1_49.
- ITP + beta-D-Mannose => H+ + IDP + D-mannose-6-phosphate in the cytosol. ITP:D-mannose 6-phosphotransferase (EC 2.7.1.1, 2.7.1.2), encoded by CP036170_1_49.
- dATP + ALPHA-D-MANNOSE => H+ + dADP + D-mannose-6-phosphate in the cytosol. dATP:D-mannose 6-phosphotransferase (EC 2.7.1.1, 2.7.1.2), encoded by CP036170_1_49.
- dATP + beta-D-Mannose => H+ + dADP + D-mannose-6-phosphate in the cytosol. dATP:D-mannose 6-phosphotransferase (EC 2.7.1.1, 2.7.1.2), encoded by CP036170_1_49.
- ATP + ALPHA-D-GLUCOSE => H+ + ADP + 6-O-phosphonato-alpha-D-glucopyranose in the cytosol. ATP:alpha-D-glucose 6-phosphotransferase (EC 2.7.1.1, 2.7.1.2), encoded by CP036170_1_49.
- ATP + beta-D-Glucosamine => H+ + ADP + D-Glucosamine phosphate in the cytosol. ATP:D-glucosamine 6-phosphotransferase (EC 2.7.1.1, 2.7.1.2), encoded by CP036170_1_49.
- ITP + beta-D-Glucosamine => H+ + IDP + D-Glucosamine phosphate in the cytosol. ITP:D-glucosamine 6-phosphotransferase (EC 2.7.1.1, 2.7.1.2), encoded by CP036170_1_49.
- dATP + beta-D-Glucosamine => H+ + D-Glucosamine phosphate + dADP in the cytosol. dATP:D-glucosamine 6-phosphotransferase (EC 2.7.1.1, 2.7.1.2), encoded by CP036170_1_49.
- ATP + FRUCTOSE => H+ + ADP + 6-O-phosphonato-beta-D-fructofuranose in the cytosol. ATP:D-fructose 6-phosphotransferase (EC 2.7.1.1, 2.7.1.2), encoded by CP036170_1_49.